Path2Models BMID000000141873: Ubiquinone and other terpenoid-quinone biosynthesis
Organism: Staphylococcus aureus subsp. aureus M013
13 reactions and 10 genes.
The model assigns no subsystems; reactions are grouped by the KEGG pathway of their KEGG reaction, so a group may be only a fragment of its pathway. Arrows are two-way because the pipeline did not curate directions.

reaction | equation | compartment | EC | gene rule | PMID
4-(2-carboxyphenyl)-4-oxobutanoyl-CoA dehydratase (cyclizing) | H2O + 1,4-dihydroxy-2-naphthoyl-CoA(4-) ⇌ H(+) + 4-(2'-carboxyphenyl)-4-oxobutyryl-CoA | intracellular | 4.1.3.36 | M013TW_0975 | -
O-Succinylbenzoate:CoA ligase (AMP-forming) | diphosphate(3-) + AMP + 4-(2'-carboxyphenyl)-4-oxobutyryl-CoA ⇌ CoA + 2-succinatobenzoate + ATP | intracellular | 6.2.1.26 | M013TW_1806 | -
(1R,6R)-6-hydroxy-2-succinylcyclohexa-2,4-diene-1-carboxylate hydrolyase (2-succinylbenzoate-forming) | 2-succinatobenzoate + H2O ⇌ (1R,6R)-2-(3-carboxylatopropanoyl)-6-hydroxycyclohexa-2,4-diene-1-carboxylate | intracellular | 4.2.1.113 | M013TW_1805 | -
2-succinyl-6-hydroxy-2,4-cyclohexadiene-1-carboxylate synthase | (1R,6R)-2-(3-carboxylatopropanoyl)-6-hydroxycyclohexa-2,4-diene-1-carboxylate + pyruvate ⇌ 2-succinyl-5-enolpyruvyl-6-hydroxy-3-cyclohexene-1-carboxylate | intracellular | 4.2.99.20 | M013TW_0974 | -
2-succinyl-5-enolpyruvyl-6-hydroxy-3-cyclohexene-1-carboxylate synthase | H(+) + 2-oxoglutarate + isochorismate(2-) ⇌ CO(2) + 2-succinyl-5-enolpyruvyl-6-hydroxy-3-cyclohexene-1-carboxylate | intracellular | 2.2.1.9 | M013TW_0973 | -
all-trans-polyprenyl diphosphate:1,4-dihydroxy-2-naphthoate polyprenyltransferase | 1,4-dihydroxy-2-naphthoate + all-trans-Octaprenyl diphosphate ⇌ diphosphate(3-) + CO(2) + 2-Demethylmenaquinone | intracellular | 2.5.1.74 | M013TW_0971 | -
S-adenosyl-L-methione:demethylmenaquinone methyltransferase | H(+) + S-adenosyl-L-homocysteine + Menaquinone ⇌ S-adenosyl-L-methionine + 2-Demethylmenaquinone | intracellular | 2.1.1.163 | M013TW_1418 | -
R06859 | H(+) + Phylloquinone + S-adenosyl-L-homocysteine ⇌ S-adenosyl-L-methionine + demethylphylloquinone | intracellular | 2.1.1.163 | M013TW_1418 | -
R06858 | 1,4-dihydroxy-2-naphthoate + Phytyl diphosphate ⇌ diphosphate(3-) + CO(2) + demethylphylloquinone | intracellular | 2.5.1.- | M013TW_0971 | -
R08774 | S-adenosyl-L-homocysteine + 2-Polyprenyl-3-methyl-6-methoxy-1,4-benzoquinone ⇌ S-adenosyl-L-methionine + 2-Polyprenyl-6-methoxy-1,4-benzoquinone | intracellular | 2.1.1.201 | M013TW_1418 | -
methyltransferase | H(+) + S-adenosyl-L-homocysteine + 2-Octaprenyl-3-methyl-6-methoxy-1,4-benzoquinone ⇌ S-adenosyl-L-methionine + 6-methoxy-2-octaprenyl-1,4-benzoquinone | intracellular | 2.1.1.163, 2.1.1.201 | M013TW_1418 | -
chorismate hydroxymutase | chorismate(2-) ⇌ isochorismate(2-) | intracellular | 5.4.4.2, 5.4.99.6 | M013TW_0972 | -
L-tyrosine:2-oxoglutarate aminotransferase | 2-oxoglutarate + L-tyrosine zwitterion ⇌ 3-(4-hydroxyphenyl)pyruvate + L-glutamate | intracellular | 2.6.1.1, 2.6.1.5, 2.6.1.57, 2.6.1.9 | M013TW_0710 or M013TW_2660 | -